L-rhamnose degradation I in Oribacterium sp. P6A1
Subsystem of Oribacterium_sp._P6A1_[OrispP6A1_FD]-draft (thh32/MiMiC2), a genome-scale metabolic model of Oribacterium sp. P6A1. It holds 5 reactions and 2 genes.

- ATP + L-Lyxulose => H+ + ADP + L-Xylulose 1-phosphate in the cytosol. ATP:L-xylulose 1-phosphotransferase (EC 2.7.1.5), encoded by scaffold00010_49869_48334. MetaNetX MNXR100937.
- L-Rhamnose <=> L-Rhamnulose in the cytosol. L-Rhamnose ketol-isomerase (EC 5.3.1.14), encoded by scaffold00010_52175_50934. KEGG R02437; MetaNetX MNXR104038.
- ATP + L-Rhamnulose => H+ + ADP + L-Rhamnulose 1-phosphate in the cytosol. ATP:L-rhamnulose 1-phosphotransferase (EC 2.7.1.5), encoded by scaffold00010_49869_48334. KEGG R03014; MetaNetX MNXR104039.
- beta-L-Rhamnose <=> L-Rhamnulose in the cytosol. L-Rhamnose ketol-isomerase (EC 5.3.1.14), encoded by scaffold00010_52175_50934.
- alpha-L-Rhamnose <=> L-Rhamnulose in the cytosol. L-Rhamnose ketol-isomerase (EC 5.3.1.14), encoded by scaffold00010_52175_50934.